Path2Models BMID000000140587: Valine, leucine and isoleucine degradation
Organism: Staphylococcus haemolyticus (strain JCSC1435)
22 reactions and 25 genes.
The model assigns no subsystems; reactions are grouped by the KEGG pathway of their KEGG reaction, so a group may be only a fragment of its pathway. Arrows are two-way because the pipeline did not curate directions.

reaction | equation | compartment | EC | gene rule | PMID
R07599 | 2 H(+) + 3-methyl-2-oxobutanoate + Thiamine diphosphate <-> CO(2) + 2-Methyl-1-hydroxypropyl-TPP | intracellular | 1.2.4.4 | SH1398 or SH1399 | -
R07600 | H(+) + [Dihydrolipoyllysine-residue (2-methylpropanoyl)transferase] S-(2-methylpropanoyl)dihydrolipoyllysine + Thiamine diphosphate <-> 2-Methyl-1-hydroxypropyl-TPP + Enzyme N6-(lipoyl)lysine | intracellular | 1.2.4.4 | SH1398 or SH1399 | -
enzyme N6-(dihydrolipoyl)lysine:NAD+ oxidoreductase | H(+) + NADH(2-) + Enzyme N6-(lipoyl)lysine <-> dihydrolipoylprotein + NAD(+) | intracellular | 1.8.1.4 | SH0223 or SH1397 or SH1856 or SH1492 or SH1493 or SH1623 or SH1624 or SH1398 or SH1399 or SH1400 or SH0224 or SH0225 or SH0226 or SH1857 or SH1858 or SH1859 | -
(S)-2-methylbutanoyl-CoA:enzyme N6-(dihydrolipoyl)lysine S-(2-methylbutanoyl)transferase | dihydrolipoylprotein + 2-methylbutanoyl-CoA <-> CoA + [Dihydrolipoyllysine-residue (2-methylpropanoyl)transferase] S-(2-methylbutanoyl)dihydrolipoyllysine | intracellular | 2.3.1.168 | SH1400 or SH0223 or SH1397 or SH1398 or SH1399 or SH1856 | -
R07604 | H(+) + [Dihydrolipoyllysine-residue (2-methylpropanoyl)transferase] S-(2-methylbutanoyl)dihydrolipoyllysine + Thiamine diphosphate <-> 2-Methyl-1-hydroxybutyl-TPP + Enzyme N6-(lipoyl)lysine | intracellular | 1.2.4.4 | SH1398 or SH1399 or SH0223 or SH1397 or SH1400 or SH1856 | -
R07603 | 2 H(+) + (S)-3-methyl-2-oxovalerate + Thiamine diphosphate <-> CO(2) + 2-Methyl-1-hydroxybutyl-TPP | intracellular | 1.2.4.4 | SH1398 or SH1399 or SH0223 or SH1397 or SH1400 or SH1856 | -
R07601 | 2 H(+) + 4-methyl-2-oxopentanoate + Thiamine diphosphate <-> CO(2) + 3-Methyl-1-hydroxybutyl-TPP | intracellular | 1.2.4.4 | SH1398 or SH1399 | -
R07602 | H(+) + [Dihydrolipoyllysine-residue (2-methylpropanoyl)transferase] S-(3-methylbutanoyl)dihydrolipoyllysine + Thiamine diphosphate <-> 3-Methyl-1-hydroxybutyl-TPP + Enzyme N6-(lipoyl)lysine | intracellular | 1.2.4.4 | SH1398 or SH1399 | -
2-methylpropanoyl-CoA:enzyme N6-(dihydrolipoyl)lysine S-(2-methylpropanoyl)transferase | dihydrolipoylprotein + isobutyryl-CoA <-> CoA + [Dihydrolipoyllysine-residue (2-methylpropanoyl)transferase] S-(2-methylpropanoyl)dihydrolipoyllysine | intracellular | 2.3.1.168 | SH1400 | -
3-methylbutanoyl-CoA:enzyme N6-(dihydrolipoyl)lysine S-(3-methylbutanoyl)transferase | dihydrolipoylprotein + isovaleryl-CoA <-> CoA + [Dihydrolipoyllysine-residue (2-methylpropanoyl)transferase] S-(3-methylbutanoyl)dihydrolipoyllysine | intracellular | 2.3.1.168 | SH1400 | -
(S)-Methylmalonate semialdehyde:NAD+ oxidoreductase | H2O + NAD(+) + (S)-methylmalonate semialdehyde <-> 2 H(+) + NADH(2-) + methylmalonate(2-) | intracellular | 1.2.1.3 | SH0547 or SH0913 or SH1033 | -
L-leucine:NAD+ oxidoreductase (deaminating) | H(+) + NADH(2-) + NH4(+) + 4-methyl-2-oxopentanoate <-> L-leucine zwitterion + H2O + NAD(+) | intracellular | 1.4.1.9 | SH2449 | -
L-Leucine:2-oxoglutarate aminotransferase | 4-methyl-2-oxopentanoate + L-glutamate <-> L-leucine zwitterion + 2-oxoglutarate | intracellular | 2.6.1.42, 2.6.1.6, 2.6.1.67 | SH2449 or MetaCyc_GJX7_2507_MONOMER | -
L-Valine:2-oxoglutarate aminotransferase | 3-methyl-2-oxobutanoate + L-glutamate <-> L-valine zwitterion + 2-oxoglutarate | intracellular | 2.6.1.42, 2.6.1.6 | SH2449 or MetaCyc_GJX7_2507_MONOMER | -
L-Isoleucine:2-oxoglutarate aminotransferase | 2-oxoglutarate + L-isoleucine zwitterion <-> (S)-3-methyl-2-oxovalerate + L-glutamate | intracellular | 2.6.1.42, 2.6.1.67 | SH2449 or MetaCyc_GJX7_2507_MONOMER | -
L-Isoleucine:oxygen oxidoreductase (deaminating) | H2O + L-isoleucine zwitterion + dioxygen <-> NH4(+) + hydrogen peroxide + (S)-3-methyl-2-oxovalerate | intracellular | 1.4.3.2 | SH2449 | -
L-Valine:NAD+ oxidoreductase(deaminating) | H(+) + NADH(2-) + NH4(+) + 3-methyl-2-oxobutanoate <-> L-valine zwitterion + H2O + NAD(+) | intracellular | 1.4.1.23, 1.4.1.9 | SH2449 | -
3-Hydroxy-2-methylpropanoate:NAD+ oxidoreductase | 3-hydroxy-2-isobutyrate + NAD(+) <-> H(+) + NADH(2-) + (S)-methylmalonate semialdehyde | intracellular | 1.1.1.31, 1.1.1.35 | - | -
L-3-amino-isobutanoate:2-oxoglutarate aminotransferase | 2-oxoglutarate + (S)-3-aminoisobutyric acid zwitterion <-> L-glutamate + (S)-methylmalonate semialdehyde | intracellular | 2.6.1.22 | MetaCyc_GJX7_461_MONOMER | -
Acetyl-CoA:acetyl-CoA C-acetyltransferase | CoA + acetoacetyl-CoA(4-) <-> 2 acetyl-CoA(4-) | intracellular | 2.3.1.16, 2.3.1.9 | SH0510 or SH2417 | -
acetyl-CoA:acetoacetyl-CoA C-acetyltransferase (thioester-hydrolysing, carboxymethyl-forming) | H(+) + CoA + (3S)-3-hydroxy-3-methylglutaryl-CoA(5-) <-> acetoacetyl-CoA(4-) + H2O + acetyl-CoA(4-) | intracellular | 2.3.3.10, 4.1.3.5 | SH0508 | -
(S)-3-hydroxy-3-methylglutaryl-CoA acetoacetate-lyase (acetyl-CoA-forming) | acetoacetate + acetyl-CoA(4-) <-> (3S)-3-hydroxy-3-methylglutaryl-CoA(5-) | intracellular | 4.1.3.4 | - | -

Genes: SH0223, SH1397, SH1856, SH1492, SH1493, SH1623, SH1624, SH1398, SH1399, SH1400, SH0224, SH0225, SH0226, SH1857, SH1858, SH1859, SH0510, SH2417, SH0508, SH2449, MetaCyc_GJX7_2507_MONOMER, SH0547, SH0913, SH1033, MetaCyc_GJX7_461_MONOMER